EMBL GEMs Actinomyces oris T14V: genome-scale metabolic model of Actinomyces oris T14V
Built automatically with CarveMe from the RefSeq genome (Machado et al. 2018, PMID 30192979).

The model has 1220 reactions, 900 metabolites and 547 genes. Metabolites by compartment: cytosol 607, periplasm 156, extracellular space 137.
The model file names no subsystems; reactions are grouped by the subsystem or pathway that their identifiers have in BiGG, VMH, KEGG or MetaCyc, so a group may be only a fragment of its pathway.

Subsystems (reactions, genes):
- Exchange and demand reactions: 137, 0
- Transport, Inner Membrane: 107, 45
- Cofactor and Prosthetic Group Biosynthesis: 91, 70
- Glycerophospholipid metabolism: 81, 15
- Alternate Carbon Metabolism: 71, 54
- Transport, Outer Membrane Porin: 70, 3
- Nucleotide Salvage Pathway: 70, 37
- Transport: 68, 56
- Cell Envelope Biosynthesis: 61, 31
- Inorganic Ion Transport and Metabolism: 34, 20
- Transport, extracellular: 33, 16
- Arginine and proline metabolism: 26, 20
- Purine and Pyrimidine Biosynthesis: 22, 21
- Glycolysis / Gluconeogenesis: 22, 29
- Methionine Metabolism: 20, 12
- Tyrosine, Tryptophan, and Phenylalanine Metabolism: 19, 19
- Valine, leucine, and isoleucine metabolism: 15, 12
- Folate Metabolism: 13, 9
- Threonine and Lysine Metabolism: 12, 13
- Reactions with no subsystem: 12, 7
- Oxidative Phosphorylation: 12, 17
- Citric Acid Cycle: 11, 10
- Cysteine Metabolism: 11, 12
- Histidine metabolism: 10, 11
- Pentose phosphate pathway: 10, 10
- Murein Biosynthesis: 9, 4
- Murein Recycling: 8, 7
- Glycine and Serine Metabolism: 8, 10
- Membrane Lipid Metabolism: 7, 0
- Pyruvate metabolism: 7, 6
- Transport, Outer Membrane: 6, 1
- Alanine and Aspartate Metabolism: 6, 7
- Sterol Biosynthesis: 6, 3
- Carbohydrates and related molecules: 5, 3
- Polyprenyl Metabolism: 5, 2
- Fatty acid activation: 4, 2
- Fatty Acid Metabolism: 4, 0
- Lipopolysaccharide Biosynthesis / Recycling: 4, 0
- Glycerolipid metabolism: 3, 3
- Pyrimidine metabolism: 3, 2
- Energy Metabolism: 3, 3
- Central Metabolism: 3, 7
- Galactose metabolism: 3, 1
- Glutamate metabolism: 3, 3
- Anaplerotic Reactions: 3, 3
- TCA cycle: 2, 2
- Redox Metabolism: 2, 5
- Methylglyoxal Metabolism: 2, 3
- Starch and sucrose metabolism: 2, 3
- Aromatic Compound degradation: 2, 0
- Nitrogen metabolism: 2, 2
- Glycerolipid Synthesis: 2, 1
- Riboflavin metabolism: 2, 2
- Glycine, serine and threonine metabolism: 2, 2
- Glucan Metabolism: 2, 2
- Laminarine Metabolism: 2, 2
- Vitamins and Cofactor Biosynthesis: 2, 2
- Sugar Metabolism: 2, 2
- Membrane bioenergetics: 2, 1
- Biomass and maintenance functions: 2, 3
- Amino Acid Metabolism: 2, 2
- Sulfur metabolism: 2, 0
- Gluconeogenesis: 2, 1
- Respiration: 2, 2
- Cofactor Metabolism: 2, 2
- Nucleotides and nucleic acids: 1, 0
- Aminosugars metabolism: 1, 1
- Pyruvate Met: 1, 1
- Nucleotide Metabolism: 1, 1
- IMP Biosynthesis: 1, 2
- Ubiquinone Biosynthesis: 1, 1
- beta-Alanine metabolism: 1, 0
- Cellulose Metabolism: 1, 0
- Secondary transporters: 1, 0
- Folate biosynthesis: 1, 0
- UTP/CTP de novo Synthesis: 1, 1
- Fatty Acid Degradation: 1, 1
- Fatty acid synthesis: 1, 0
- One carbon pool by folate: 1, 0
- Glyoxylate Metabolism: 1, 1
- Butanoate metabolism: 1, 0
- Tyrosine metabolism: 1, 1
- Putative Transporters: 1, 1
- Glycine, serine, alanine, and threonine metabolism: 1, 1
- Citrate cycle (TCA cycle): 1, 0
- Inositol phosphate metabolism: 1, 1
- Inositol Metabolism: 1, 1
- NAD Metabolism: 1, 1
- Nicotinate and nicotinamide metabolism: 1, 1
- Purine metabolism: 1, 1
- Other: 1, 0
- Nitrite metabolism: 1, 1
- Propanoate metabolism: 1, 1
- CoA Biosynthesis: 1, 1
- Vitamin B6 metabolism: 1, 0
- Raffinose Metabolism: 1, 2
- Nucleotides: 1, 2
- Amino acids and related molecules: 1, 1
- Glycogen and sucrose metabolism: 1, 0
- Oxidoreduction of electron transfer metabolites: 1, 1
- FUM transport: 1, 1
- Phosphate and sulfur: 1, 0
- Lipopolysaccharide biosynthesis: 1, 1
- Cofactor and Prosthetic Group Metabolism: 1, 2
- Thiamine metabolism: 1, 0
- Tryptophan metabolism: 1, 2
- Aminosugar metabolism: 1, 1

Biomass reaction Biomass reaction: 0.000215957 10-Formyltetrahydrofolate + 0.497466 L-Alanine + 0.000215957 S-Adenosyl-L-methionine + 0.286451 L-Arginine + 0.233442 L-Asparagine + 0.233442 L-Aspartate + 52.4155 ATP + 0.00504062 Calcium + 0.00504062 Chloride + 0.000557809 Coenzyme A + 9.68419e-05 Co2+ + 0.129292 CTP + 0.000686609 Cu2+ + 0.0886878 L-Cysteine + 0.0253397 DATP + 0.0261638 DCTP + 0.0261638 DGTP + 0.0253397 DTTP + 0.000215957 Flavin adenine dinucleotide oxidized + 0.00650293 Fe2+ + 0.00756142 Fe3+ + 0.254849 L-Glutamine + 0.254849 L-Glutamate + 0.59329 Glycine + 0.208303 GTP + 47.0666 H2O + 0.0917461 L-Histidine + 0.281354 L-Isoleucine + 0.189029 Potassium + 0.436303 L-Leucine + 0.332324 L-Lysine + 0.148832 L-Methionine + 0.00840103 Magnesium + 0.000215957 5,10-Methylenetetrahydrofolate + 0.000669178 Mn2+ + 9.68419e-05 Menaquinol 8 + 0.00177318 Nicotinamide adenine dinucleotide + 0.000432883 Nicotinamide adenine dinucleotide phosphate + 0.179414 L-Phenylalanine + 0.214074 L-Proline + 0.000215957 Pyridoxal 5'-phosphate + 0.000215957 Riboflavin + 0.208977 L-Serine + 0.004201 Sulfate + 0.000215957 5,6,7,8-Tetrahydrofolate + 0.000215957 Thiamine diphosphate + 0.245675 L-Threonine + 0.0550478 L-Tryptophan + 0.133541 L-Tyrosine + 0.0968419 Undecaprenyl-diphospho-N-acetylmuramoyl-(N-acetylglucosamine)-L-ala-D-glu-meso-2,6-diaminopimeloyl-D-ala-D-ala + 0.139553 UTP + 0.409798 L-Valine + 0.000330231 Zinc => 52.2462 ADP + 52.2462 H+ + 52.242 Phosphate + 0.749462 Diphosphate